A KEGG organism pathway
Organism: Acetobacter pasteurianus IFO 3283-26 (Prokaryotes > Bacteria > Alphaproteobacteria > Acetobacter)
Projected from a reference pathway through KEGG orthologs, so not all of it need apply to this organism.
Only part of this genome's gene assignments is listed here.

[Reaction sequence 1]
1) Phosphoenolpyruvate + D-Erythrose 4-phosphate => 2-Dehydro-3-deoxy-D-arabino-heptonate 7-phosphate. Phosphoenolpyruvate + D-Erythrose 4-phosphate + H2O <=> 2-Dehydro-3-deoxy-D-arabino-heptonate 7-phosphate + Orthophosphate (R01826, EC 2.5.1.54). Catalysed by 3-deoxy-7-phosphoheptulonate synthase: APA26_19150.
2) 2-Dehydro-3-deoxy-D-arabino-heptonate 7-phosphate => 3-Dehydroquinate. 2-Dehydro-3-deoxy-D-arabino-heptonate 7-phosphate <=> 3-Dehydroquinate + Orthophosphate (R03083, EC 4.2.3.4). Catalysed by shikimate kinase / 3-dehydroquinate synthase: APA26_07870.
3) 3-Dehydroquinate <=> 3-Dehydroshikimate. 3-Dehydroquinate <=> 3-Dehydroshikimate + H2O (R03084, EC 4.2.1.10). Catalysed by 3-dehydroquinate dehydratase II: APA26_25190.
4) 3-Dehydroshikimate <=> Shikimate. Shikimate + NADP+ <=> 3-Dehydroshikimate + NADPH + H+ (R02413, EC 1.1.1.25). Catalysed by shikimate dehydrogenase: APA26_08690.
5) Shikimate => Shikimate 3-phosphate. ATP + Shikimate <=> ADP + Shikimate 3-phosphate (R02412, EC 2.7.1.71). Catalysed by shikimate kinase / 3-dehydroquinate synthase: APA26_07870.
6) Shikimate 3-phosphate <=> 5-O-(1-Carboxyvinyl)-3-phosphoshikimate. Phosphoenolpyruvate + Shikimate 3-phosphate <=> Orthophosphate + 5-O-(1-Carboxyvinyl)-3-phosphoshikimate (R03460, EC 2.5.1.19). Catalysed by 3-phosphoshikimate 1-carboxyvinyltransferase: APA26_00580.
7) 5-O-(1-Carboxyvinyl)-3-phosphoshikimate => Chorismate. 5-O-(1-Carboxyvinyl)-3-phosphoshikimate <=> Chorismate + Orthophosphate (R01714, EC 4.2.3.5). Catalysed by chorismate synthase: APA26_11530.

[Reaction sequence 2]
1) Chorismate => Anthranilate. Chorismate + Ammonia <=> Anthranilate + Pyruvate + H2O (R00985, EC 4.1.3.27). Catalysed by anthranilate synthase component I: APA26_12230; anthranilate synthase component II: APA26_12220. Alternatively: Chorismate + L-Glutamine <=> Anthranilate + Pyruvate + L-Glutamate (R00986, EC 4.1.3.27). Catalysed by anthranilate synthase component I: APA26_12230; anthranilate synthase component II: APA26_12220.
2) Anthranilate <=> N-(5-Phospho-D-ribosyl)anthranilate. N-(5-Phospho-D-ribosyl)anthranilate + Diphosphate <=> Anthranilate + 5-Phospho-alpha-D-ribose 1-diphosphate (R01073, EC 2.4.2.18). Catalysed by anthranilate phosphoribosyltransferase: APA26_12210.
3) N-(5-Phospho-D-ribosyl)anthranilate <=> 1-(2-Carboxyphenylamino)-1-deoxy-D-ribulose 5-phosphate (R03509, EC 5.3.1.24). Catalysed by phosphoribosylanthranilate isomerase: APA26_21730.
4) 1-(2-Carboxyphenylamino)-1-deoxy-D-ribulose 5-phosphate <=> Indoleglycerol phosphate. 1-(2-Carboxyphenylamino)-1-deoxy-D-ribulose 5-phosphate <=> Indoleglycerol phosphate + CO2 + H2O (R03508, EC 4.1.1.48). Catalysed by indole-3-glycerol phosphate synthase: APA26_12200.
5) Indoleglycerol phosphate <=> L-Tryptophan. L-Serine + Indoleglycerol phosphate <=> L-Tryptophan + D-Glyceraldehyde 3-phosphate + H2O (R02722, EC 4.2.1.20). Catalysed by tryptophan synthase alpha chain: APA26_03120; tryptophan synthase beta chain: APA26_03110.

[Reaction sequence 3]
1) Chorismate <=> Prephenate (R01715, EC 5.4.99.5). Catalysed by chorismate mutase: APA26_10690.
2) Prephenate => Phenylpyruvate. Prephenate <=> Phenylpyruvate + H2O + CO2 (R01373, EC 4.2.1.51). Catalysed by prephenate dehydratase: APA26_11870.
3) Phenylpyruvate <=> L-Phenylalanine. L-Phenylalanine + 2-Oxoglutarate <=> Phenylpyruvate + L-Glutamate (R00694, EC 2.6.1.1, 2.6.1.9). Catalysed by aspartate aminotransferase: APA26_19530, APA26_19540, APA26_20750; histidinol-phosphate aminotransferase: APA26_23090.

[Further reactions]
- Prephenate <=> 3-(4-Hydroxyphenyl)pyruvate. Prephenate + NAD+ <=> 3-(4-Hydroxyphenyl)pyruvate + CO2 + NADH + H+ (R01728, EC 1.3.1.12). Catalysed by cyclohexadieny/prephenate dehydrogenase: APA26_02020.
- 3-(4-Hydroxyphenyl)pyruvate <=> L-Tyrosine. L-Tyrosine + 2-Oxoglutarate <=> 3-(4-Hydroxyphenyl)pyruvate + L-Glutamate (R00734, EC 2.6.1.1, 2.6.1.9). Catalysed by aspartate aminotransferase: APA26_19530, APA26_19540, APA26_20750; histidinol-phosphate aminotransferase: APA26_23090.
- L-Arogenate => L-Tyrosine. L-Arogenate + NAD+ <=> L-Tyrosine + CO2 + NADH + H+ (R00732, EC 1.3.1.43). Catalysed by cyclohexadieny/prephenate dehydrogenase: APA26_02020.
- L-Arogenate => L-Phenylalanine. L-Arogenate <=> L-Phenylalanine + H2O + CO2 (R00691, EC 4.2.1.51). Catalysed by prephenate dehydratase: APA26_11870.
- Shikimate <=> 3-Dehydroshikimate. Shikimate + PQQ <=> 3-Dehydroshikimate + PQQH2 (R02415, EC 1.1.5.8). Catalysed by quinate dehydrogenase (quinone): APA26_21550.
- Indoleglycerol phosphate <=> Indole. Indoleglycerol phosphate <=> Indole + D-Glyceraldehyde 3-phosphate (R02340, EC 4.2.1.20). Catalysed by tryptophan synthase alpha chain: APA26_03120; tryptophan synthase beta chain: APA26_03110.
- Indole => L-Tryptophan. L-Serine + Indole <=> L-Tryptophan + H2O (R00674, EC 4.2.1.20). Catalysed by tryptophan synthase alpha chain: APA26_03120; tryptophan synthase beta chain: APA26_03110.
- Quinate <=> 3-Dehydroquinate. Quinate + PQQ <=> PQQH2 + 3-Dehydroquinate (R01873, EC 1.1.5.8). Catalysed by quinate dehydrogenase (quinone): APA26_21550.

This pathway is Phenylalanine, tyrosine and tryptophan biosynthesis - Acetobacter pasteurianus IFO 3283-26.
KEGG pathway apx00400
Class: Metabolism > Amino acid metabolism

[Modules complete in this genome]
- Shikimate pathway, phosphoenolpyruvate + erythrose-4P => chorismate (M00022)
- Tryptophan biosynthesis, chorismate => tryptophan (M00023)
